Others in Listeria monocytogenes ATCC 19117
Subsystem of Listeria monocytogenes ATCC 19117 (complicatedZ/CGP), a genome-scale metabolic model of Listeria monocytogenes ATCC 19117. It holds 3 reactions and 4 genes.

- 5-Hydroxyisourate + Water <-> (R)-Allantoin + Carbon dioxide in the cytosol. RE3351C, no gene assigned. MetaNetX MNXR74626.
- ATP + Dephospho-CoA + proton <-> Adenine + 2-(5-triphosphoribosyl)-3-dephospho-CoA in the cytosol. triphosphoribosyl-dephospho-CoA synthase, encoded by WP_003723470.1 or ATE45_RS11860 or ATE45_RS00815.
- Water + Peptide-L-methionine + Oxidized thioredoxin <-> Peptide-L-methionine (R)-S-oxide + Reduced thioredoxin in the cytosol. Peptide-methionine thioredoxin-disulfide S-oxidoreductase, encoded by ATE45_RS11955. MetaNetX MNXR85179.

Genes: WP_003723470.1, ATE45_RS11860, ATE45_RS00815, ATE45_RS11955